One subsystem of AGORA2 Streptococcus pneumoniae GA44194, a genome-scale metabolic model of Streptococcus pneumoniae GA44194, version 2.01: 11 reactions and 1 gene.

1. adenosylcobyric acid synthase (glutamine-hydrolysing), EC 6.3.5.10
   Adenosyl cobyrinate diamide + 4 ATP + 4 L-glutamine + 4 H2O -> adenosyl-cobyric acid + 4 ADP + 4 L-glutamate + 4 H+ + 4 phosphate  (cytosol)
   Genes: 760821.3.1531.peg

2. Cobinamide adenyltransferase, EC 2.5.1.17
   ATP + Cobinamide + H+ <-> Adenosyl cobinamide + triphosphate(5-)  (cytosol)

3. Adenosyl cobinamide kinase, EC 2.7.1.156
   Adenosyl cobinamide + ATP -> Adenosyl cobinamide phosphate + ADP + H+  (cytosol)

4. Adenosyl cobinamide phosphate guanyltransferase, EC 2.7.1.156
   Adenosyl cobinamide phosphate + GTP + H+ -> Adenosine-GDP-cobinamide + Diphosphate  (cytosol)

5. Adenosylcobalamin 5-phosphate synthase, EC 3.1.3.73
   Adenosine-GDP-cobinamide + N1-(alpha-D-ribosyl)-5,6-dimethylbenzimidazole -> Adenosylcobalamin + GMP + H+  (cytosol)

6. Oxygen Independent coproporphyrinogen-III oxidase, EC 1.3.99.22
   2 S-Adenosyl-L-methionine + Coproporphyrinogen III -> 2 CO2 + 2 5-Deoxyadenosine + 2 L-methionine + Protoporphyrinogen IX  (cytosol)

7. protoporphyrinogen oxidase (anaerobic), EC 1.3.3.4
   3 Fumarate + Protoporphyrinogen IX -> Protoporphyrin + 3 Succinate  (cytosol)

8. alpha-ribazole 5-phosphate phosphatase, EC 3.1.3.-
   N1-(5-Phospho-alpha-D-ribosyl)-5,6-dimethylbenzimidazole + H2O -> phosphate + N1-(alpha-D-ribosyl)-5,6-dimethylbenzimidazole  (cytosol)

9. uroporphyrinogen methyltransferase, EC 2.1.1.107
   2 S-Adenosyl-L-methionine + Uroporphyrinogen III -> 2 S-Adenosyl-L-homocysteine + dihydrosirohydrochlorin + H+  (cytosol)

10. sirohydrochlorin dehydrogenase (NAD), EC 1.3.1.76, 2.1.1.107
   dihydrosirohydrochlorin + NAD+ -> H+ + NADH + sirohydrochlorin  (cytosol)

11. sirohydrochlorin ferrochelatase, EC 2.1.1.107, 1.3.1.76, 4.99.1.4
   Fe2+ + sirohydrochlorin -> 3 H+ + Siroheme  (cytosol)

Subsystem: Vitamin B12 metabolism